AGORA2 Escherichia coli KTE106: Pyrimidine synthesis
Organism: Escherichia coli KTE106
23 reactions and 22 genes.

- 2 ATP + L-glutamine + H2O + Bicarbonate → 2 ADP + Carbamoyl phosphate + L-glutamate + 2 H+ + phosphate in the cytosol. Carbamoyl-Phosphate Synthase (Glutamine-Hydrolysing) (EC 6.3.5.5), encoded by 1169374.3.4675_4.peg or 1169374.3.4676_1.peg. Rhea 18636; KEGG R00575; MetaNetX MNXR96485.
- L-aspartate + Carbamoyl phosphate → N-Carbamoyl-L-aspartate + H+ + phosphate in the cytosol. aspartate carbamoyltransferase (EC 2.1.3.2), encoded by 1169374.3.4475_5.peg. Rhea 20016; KEGG R01397; MetaNetX MNXR96080.
- (S)-dihydroorotate + H2O ⇌ N-Carbamoyl-L-aspartate + H+ in the cytosol. Dihydroorotase (EC 3.5.2.3), encoded by 1169374.3.1085_6.peg. Rhea 24299; KEGG R01993; MetaNetX MNXR97428.
- ATP + L-glutamine + H2O + UTP → ADP + CTP + L-glutamate + 2 H+ + phosphate in the cytosol. CTP Synthase (Glutamine) (EC 6.3.4.2), encoded by 1169374.3.2822_19.peg. Rhea 26429; KEGG R00573; MetaNetX MNXR96945.
- (S)-dihydroorotate + Ubiquinone-8 → Orotate + Ubiquinol-8 in the cytosol. dihydoorotic acid dehydrogenase (quinone8) (EC 1.3.5.2), encoded by 1169374.3.960_7.peg. MetaNetX MNXR68704.
- Orotate + 5-Phospho-alpha-D-ribose 1-diphosphate → Orotidine 5-phosphate + Diphosphate in the cytosol. Orotidine-5-phosphate pyrophosphate phosphoribosyltransferase (EC 2.4.2.10), encoded by 1169374.3.3787_13.peg. MetaNetX MNXR69599.
- H+ + Orotidine 5-phosphate → CO2 + UMP in the cytosol. Orotidine-5-Phosphate Decarboxylase (EC 4.1.1.23), encoded by 1169374.3.1337_14.peg. Rhea 11599; KEGG R00965; MetaNetX MNXR102190.
- (S)-dihydroorotate + Menaquinone 8 → Menaquinol 8 + Orotate in the cytosol. dihydroorotic acid (menaquinone-8) (EC 1.3.5.2), encoded by 1169374.3.960_7.peg. MetaNetX MNXR26702.
- ATP + Uridine → ADP + H+ + UMP in the cytosol. Uridine Kinase (ATP:Uridine) (EC 2.7.1.213, 2.7.1.48), encoded by WI9_RS14145 or WP_001295424.1 or (WI9_RS10855 or WP_000808353.1). KEGG R00964; MetaNetX MNXR105162.
- Cytidine + dCTP → CMP + dCDP + H+ in the cytosol. cytidine kinase (dCTP:Cytidine) (EC 2.7.1.48), encoded by WI9_RS14145 or (WP_000808353.1 or WI9_RS10855). MetaNetX MNXR73903.
- Cytidine + dUTP → CMP + dUDP + H+ in the cytosol. cytidine kinase (dUTP:Cytidine) (EC 2.7.1.48), encoded by WI9_RS14145 or (WI9_RS10855 or WP_000808353.1). MetaNetX MNXR73904.
- Cytidine + dATP → CMP + dADP + H+ in the cytosol. cytidine kinase (dATP:Cytidine) (EC 2.7.1.48), encoded by WI9_RS14145 or (WP_000808353.1 or WI9_RS10855). MetaNetX MNXR59265.
- Cytidine + dGTP → CMP + dGDP + H+ in the cytosol. cytidine kinase (dGTP:Cytidine) (EC 2.7.1.48), encoded by WI9_RS14145 or (WI9_RS10855 or WP_000808353.1). MetaNetX MNXR73843.
- Cytidine + dTTP → CMP + dTDP + H+ in the cytosol. cytidine kinase (dTTP:Cytidine) (EC 2.7.1.48), encoded by WI9_RS14145 or (WP_000808353.1 or WI9_RS10855). MetaNetX MNXR73844.
- GTP + Uridine → GDP + H+ + UMP in the cytosol. uridine kinase (GTP:Uridine) (EC 2.7.1.48), encoded by WI9_RS14145 or WP_001295424.1 or (WP_000808353.1 or WI9_RS10855). KEGG R00968; MetaNetX MNXR105163.
- ITP(3-) + Uridine → H+ + IDP(3-) + UMP in the cytosol. uridine kinase (ITP:Uridine) (EC 2.7.1.48), encoded by WI9_RS14145 or WP_001295424.1 or (WI9_RS10855 or WP_000808353.1). KEGG R00970; MetaNetX MNXR105164.
- Uridine + UTP → H+ + UDP + UMP in the cytosol. uridine kinase (UTP:Uridine) (EC 2.7.1.48), encoded by WI9_RS14145 or (WI9_RS10855 or WP_000808353.1). MetaNetX MNXR73712.
- dCTP + Uridine → dCDP + H+ + UMP in the cytosol. uridine kinase (dCTP:Uridine) (EC 2.7.1.48), encoded by WI9_RS14145 or (WP_000808353.1 or WI9_RS10855). MetaNetX MNXR73895.
- dUTP + Uridine → dUDP + H+ + UMP in the cytosol. uridine kinase (dUTP:Uridine) (EC 2.7.1.48), encoded by WI9_RS14145 or (WP_000808353.1 or WI9_RS10855). MetaNetX MNXR73896.
- dATP + Uridine → dADP + H+ + UMP in the cytosol. uridine kinase (dATP:Uridine) (EC 2.7.1.48), encoded by WI9_RS14145 or (WI9_RS10855 or WP_000808353.1). MetaNetX MNXR59266.
- dGTP + Uridine → dGDP + H+ + UMP in the cytosol. uridine kinase (dGTP:Uridine) (EC 2.7.1.48), encoded by WI9_RS14145 or (WI9_RS10855 or WP_000808353.1). MetaNetX MNXR73814.
- dTTP + Uridine → dTDP + H+ + UMP in the cytosol. uridine kinase (dTTP:Uridine) (EC 2.7.1.48), encoded by WI9_RS14145 or (WP_000808353.1 or WI9_RS10855). MetaNetX MNXR73845.
- alpha-D-Ribose 5-phosphate + uracil ⇌ H2O + Pseudouridine 5-phosphate in the cytosol. yUMP synthetase (EC 4.2.1.70), encoded by (WI9_RS08800 and WI9_RS12930) or ((WI9_RS19045 or WP_000846343.1) and WI9_RS01965 and WI9_RS13580 and WI9_RS18065 and (WP_000079112.1 or WI9_RS11730) and WI9_RS18800). MetaNetX MNXR70083.